iRC1080 (opencobra/m_model_collection): Cysteine Metabolism
Organism: an organism or community that the file does not name
12 reactions and 11 genes.
The model file names no subsystems; reactions are grouped by the subsystem or pathway that their identifiers have in BiGG, VMH, KEGG or MetaCyc, so a group may be only a fragment of its pathway.

1. cystathionine beta-lyase, cystine, EC 4.4.1.1, 4.4.1.8, 4.4.1.
   H2O + L-Cystine => Pyruvate + Ammonium + Thiocysteine  (chloroplast)
   Genes: CRv4_Au5.s16.g6444.t1

2. cystathionine beta-lyase, EC 4.4.1.1, 4.4.1.28, 4.4.1.8
   H+ + Pyruvate + Ammonium + Hydrogen sulfide => H2O + L-Cysteine  (chloroplast)
   Genes: CRv4_Au5.s16.g6444.t1

3. cysteine dioxygenase, EC 1.13.11.20
   O2 + L-Cysteine => H+ + 3-Sulfino-L-alanine  (chloroplast)
   Genes: CRv4_Au5.s3.g10432.t1 or CRv4_Au5.s3.g10641.t1

4. aspartate aminotransferase, glutamate forming, EC 2.6.1.1
   2-Oxoglutarate + 3-Sulfino-L-alanine => L-Glutamate + 3-Sulfinopyruvate  (chloroplast)
   Genes: CRv4_Au5.s2.g8757.t1 or CRv4_Au5.s2.g9246.t1

5. aspartate aminotransferase, cysteate forming, EC 2.6.1.1
   2-Oxoglutarate + L-Cysteate <=> L-Glutamate + 3-Sulfopyruvate  (chloroplast)
   Genes: CRv4_Au5.s2.g8757.t1 or CRv4_Au5.s2.g9246.t1

6. aspartate aminotransferase, cysteine forming, mitochondria, EC 2.6.1.1, 2.6.1.3
   L-Glutamate + Mercaptopyruvate => 2-Oxoglutarate + L-Cysteine  (chloroplast)
   Genes: CRv4_Au5.s2.g8757.t1 or CRv4_Au5.s2.g9246.t1 or CRv4_Au5.s6.g12556.t1

7. cysteine synthase, EC 2.5.1.47, 2.5.1.65
   O-Acetyl-L-serine + Hydrogen sulfide => Acetate + L-Cysteine  (chloroplast)
   Genes: CRv4_Au5.s16.g6345.t1 or CRv4_Au5.s16.g6764.t2 or CRv4_Au5.s3.g10608.t1 or CRv4_Au5.s8.g14815.t1

8. Adenosine 3',5'-bisphosphate 3'-phosphohydrolase, EC 3.1.3.7, 3.1.3.97
   H2O + Adenosine 3',5'-bisphosphate => Phosphate + AMP  (cytosol)
   Genes: CRv4_Au5.s8.g14985.t1

9. 3-sulfinopyruvate hydrolase (spontaneous), mitochondria, EC 3.13.1
   3-Sulfinopyruvate + H2O => HSO3- + Pyruvate  (mitochondria)

10. L-Cysteine:2-oxoglutarate aminotransferase, EC 2.6.1.1, 2.6.1.3
   L-Cysteine + 2-Oxoglutarate <=> Mercaptopyruvate + L-Glutamate  (mitochondria)
   Genes: CRv4_Au5.s2.g8757.t1 or CRv4_Au5.s2.g9246.t1 or CRv4_Au5.s6.g12556.t1

11. aspartate aminotransferase, cysteine forming, EC 2.6.1.1, 2.6.1.3
   L-Glutamate + Mercaptopyruvate => L-Cysteine + 2-Oxoglutarate  (mitochondria)
   Genes: CRv4_Au5.s2.g8757.t1 or CRv4_Au5.s2.g9246.t1

12. aspartate aminotransferase, glutamate forming, mitochondria, EC 2.6.1.1
   2-Oxoglutarate + 3-Sulfino-L-alanine => 3-Sulfinopyruvate + L-Glutamate  (mitochondria)
   Genes: CRv4_Au5.s2.g8757.t1 or CRv4_Au5.s2.g9246.t1 or CRv4_Au5.s6.g12556.t1

Genes: CRv4_Au5.s2.g8757.t1, CRv4_Au5.s2.g9246.t1, CRv4_Au5.s6.g12556.t1, CRv4_Au5.s16.g6444.t1, CRv4_Au5.s3.g10432.t1, CRv4_Au5.s3.g10641.t1, CRv4_Au5.s16.g6345.t1, CRv4_Au5.s16.g6764.t2, CRv4_Au5.s3.g10608.t1, CRv4_Au5.s8.g14815.t1, CRv4_Au5.s8.g14985.t1